One subsystem of AGORA2 Staphylococcus aureus M0510, a genome-scale metabolic model of Staphylococcus aureus M0510, version 2.01: 10 reactions and 8 genes.

- ATP + Nicotinamide adenine dinucleotide -> ADP + proton + Nicotinamide adenine dinucleotide phosphate in the cytosol. NAD Kinase (EC 2.7.1.23), encoded by UIE_RS06540. Rhea 18632; KEGG R00104; MetaNetX MNXR101882.
- dTTP + Nicotinamide adenine dinucleotide -> dTDP + proton + Nicotinamide adenine dinucleotide phosphate in the cytosol. NAD kinase (dTTP) (EC 2.7.1.23), encoded by UIE_RS06540. MetaNetX MNXR94325.
- hydrogenphosphate + N-Ribosylnicotinamide <-> proton + Nicotinamide + alpha-D-Ribose 1-phosphate in the cytosol. Purine-Nucleoside Phosphorylase (EC 2.4.2.-, 2.4.2.1), encoded by UIE_RS12735 or UIE_RS16155. KEGG R02294; MetaNetX MNXR103048.
- Water + Nicotinamide -> Nicotinate + Ammonium in the cytosol. nicotinamidase (EC 3.5.1.19), encoded by UIE_RS11750. MetaNetX MNXR83458.
- proton + Nicotinate + 5-Phospho-alpha-D-ribose 1-diphosphate -> Nicotinate D-ribonucleotide + Diphosphate in the cytosol. NAPRTase (EC 2.4.2.11), encoded by UIE_RS11725. MetaNetX MNXR101910.
- ATP + proton + Nicotinate D-ribonucleotide -> Deamino-NAD+ + Diphosphate in the cytosol. Nicotinate-Nucleotide Adenylyltransferase (EC 2.7.7.1, 2.7.7.18), encoded by 1158533.3.1168_4.peg. Rhea 22863; KEGG R03005; MetaNetX MNXR101978.
- ATP + Deamino-NAD+ + Ammonium -> AMP + proton + Nicotinamide adenine dinucleotide + Diphosphate in the cytosol. NAD synthase (nh3) (EC 6.3.1.5, 6.3.5.1), encoded by 1158533.3.1487.peg. Rhea 21191; KEGG R00189; MetaNetX MNXR101897.
- 5,6-Dimethylbenzimidazole + Nicotinate D-ribonucleotide -> N1-(5-Phospho-alpha-D-ribosyl)-5,6-dimethylbenzimidazole + proton + Nicotinate in the cytosol. Nicotinate-nucleotide dimethylbenzimidazole phosphoribosyltransferase (EC 2.4.2.21), no gene assigned. MetaNetX MNXR3837.
- proton + Nicotinate + alpha-D-Ribose 1-phosphate <-> Nicotinate D-ribonucleoside + hydrogenphosphate in the cytosol. nucleotide phosphatase (EC 2.4.2.1), encoded by UIE_RS16155 or UIE_RS12735. MetaNetX MNXR3856.
- Water + Nicotinate D-ribonucleotide -> Nicotinate D-ribonucleoside + hydrogenphosphate in the cytosol. Nicotinate D-Ribonucleotide Phosphohydrolase (EC 3.1.3.-, 3.1.3.5), encoded by UIE_RS15680. Rhea 30938; KEGG R03346; MetaNetX MNXR102027.

Genes: UIE_RS06540, 1158533.3.1487.peg, UIE_RS11725, UIE_RS11750, 1158533.3.1168_4.peg, UIE_RS16155, UIE_RS12735, UIE_RS15680

Subsystem: NAD metabolism